. (ModelSEED/MicrobiomeNotebooks): methanofuran biosynthesis
Organism: Blautia hansenii DSM 20583
6 reactions.
The model file names no subsystems; reactions are grouped by the subsystem or pathway that their identifiers have in BiGG, VMH, KEGG or MetaCyc, so a group may be only a fragment of its pathway.

- 2 Glyceraldehyde3-phosphate -> (4-formyl-2-furyl)methyl phosphate + 2 H2O + Phosphate in the cytosol. rxn43971_c0 (EC 4.2.3.153), no gene assigned.
- L-Alanine + (4-formyl-2-furyl)methyl phosphate -> 2-methylamine-furan phosphate + Pyruvate in the cytosol. rxn47122_c0 (EC 2.6.1.108), no gene assigned.
- ATP + H+ + 2-methylamine-furan phosphate -> 5-(aminomethyl)-3-furanmethanol diphosphate + ADP in the cytosol. rxn48557_c0 (EC 2.7.4.31), no gene assigned.
- (2S)-2-azaniumyl-5-{[2-(4-hydroxyphenyl)ethyl]amino}-5-oxopentanoate + 5-(aminomethyl)-3-furanmethanol diphosphate -> PPi + H+ + (2S)-2-azaniumyl-5-{[2-(4-{[5-(azaniumylmethyl)furan-3-yl]methoxy}phenyl)ethyl]amino}-5-oxopentanoate in the cytosol. rxn41725_c0 (EC 2.5.1.131), no gene assigned.
- (2S)-2-azaniumyl-5-{[2-(4-{[5-(azaniumylmethyl)furan-3-yl]methoxy}phenyl)ethyl]amino}-5-oxopentanoate + 2 L-Glutamate -> 2 H2O + methanofuran b in the cytosol. rxn42902_c0, no gene assigned.
- ATP + L-Glutamate + Tyramine -> (2S)-2-azaniumyl-5-{[2-(4-hydroxyphenyl)ethyl]amino}-5-oxopentanoate + ADP + Phosphate + H+ in the cytosol. rxn47516_c0 (EC 6.3.4.24), no gene assigned.